Propanoate metabolism in Thermoanaerobacter kivui
Subsystem of KBase model GCF_000763575.1, a genome-scale metabolic model of Thermoanaerobacter kivui. It holds 4 reactions and 4 genes.
The model file names no subsystems; reactions are grouped by the subsystem or pathway that their identifiers have in BiGG, VMH, KEGG or MetaCyc, so a group may be only a fragment of its pathway.

1. (S)-methylmalonyl-CoA carboxy-lyase (propanoyl-CoA-forming) (rxn00672_c0), EC 4.1.1.41, 4.1.1.94, 7.2.4.3
   H+ + D-methylmalonyl-CoA → CO2 + Propionyl-CoA  (cytosol)
   Genes: TKV_RS10385
   KEGG R00923

2. propanoyl-CoA:phosphate propanoyltransferase (rxn00670_c0), EC 2.3.1.-, 2.3.1.222, 2.3.1.8
   Phosphate + Propionyl-CoA ⇌ CoA + Propionyl phosphate  (cytosol)
   Genes: TKV_RS06775
   KEGG R00921

3. ATP:propanoate phosphotransferase (rxn00985_c0), EC 2.7.2.1, 2.7.2.15
   ATP + Propionate ⇌ ADP + Propionyl phosphate  (cytosol)
   Genes: TKV_RS06770
   KEGG R01353

4. glycerone-phosphate phosphate-lyase (methylglyoxal-forming) (rxn00748_c0), EC 4.2.3.3
   Glycerone-phosphate → Phosphate + 2-Oxopropanal  (cytosol)
   Genes: TKV_RS04415
   KEGG R01016